10-cis-heptadecenoyl-CoA degradation (yeast) in an organism or community that the file does not name
Subsystem of L_lactis_310 (DriesClose/Validation-PaRMMoSaHN), a genome-scale metabolic model of an organism or community that the file does not name. It holds 19 reactions and 2 genes.

reaction | equation | compartment | EC | gene rule | PMID
Succinyl-CoA:acetyl-CoA C-acyltransferase | CoA + 3-Oxoadipyl-CoA -> Acetyl-CoA + Succinyl-CoA | cytosol | 2.3.1.9, 2.3.1.16 | MAHDIM_08525 or MAHDIM_10125 | -
acetyl-CoA:propanoyl-CoA 2-C-acetyltransferase | Acetyl-CoA + Propionyl-CoA <-> CoA + 2-Methylacetoacetyl-CoA | cytosol | 2.3.1.9, 2.3.1.16 | MAHDIM_08525 or MAHDIM_10125 | -
butanoyl-CoA:acetyl-CoA C-butanoyltransferase | Acetyl-CoA + Butyryl-CoA <-> CoA + 3-Oxohexanoyl-CoA | cytosol | 2.3.1.9, 2.3.1.16 | MAHDIM_08525 or MAHDIM_10125 | -
Octanoyl-CoA:acetyl-CoA C-acyltransferase | Acetyl-CoA + Octanoyl-CoA <-> CoA + 3-Oxodecanoyl-CoA | cytosol | 2.3.1.9, 2.3.1.16 | MAHDIM_08525 or MAHDIM_10125 | -
myristoyl-CoA:acetylCoA C-myristoyltransferase | Acetyl-CoA + Myristoyl-CoA <-> CoA + 3-Oxopalmitoyl-CoA | cytosol | 2.3.1.9, 2.3.1.16 | MAHDIM_08525 or MAHDIM_10125 | -
Decanoyl-CoA:acetyl-CoA C-acyltransferase | Acetyl-CoA + Decanoyl-CoA <-> CoA + 3-Oxododecanoyl-CoA | cytosol | 2.3.1.9, 2.3.1.16 | MAHDIM_08525 or MAHDIM_10125 | -
Hexanoyl-CoA:acetyl-CoA C-acyltransferase | Acetyl-CoA + Hexanoyl-CoA <-> CoA + 3-Oxooctanoyl-CoA | cytosol | 2.3.1.9, 2.3.1.16 | MAHDIM_08525 or MAHDIM_10125 | -
rxn03796 | CoA + Benzoyl acetyl-CoA <-> H+ + Acetyl-CoA + Benzoyl-CoA | cytosol | 2.3.1.9, 2.3.1.16 | MAHDIM_08525 or MAHDIM_10125 | -
Acyl-CoA:acetyl-CoA C-acyltransferase | Acetyl-CoA + Acyl-CoA <-> CoA + 3-Oxoacyl-CoA | cytosol | 2.3.1.9, 2.3.1.16 | MAHDIM_08525 or MAHDIM_10125 | -
Lauroyl-CoA:acetyl-CoA C-acyltransferase | Acetyl-CoA + Lauroyl-CoA <-> CoA + 3-Oxotetradecanoyl-CoA | cytosol | 2.3.1.9, 2.3.1.16 | MAHDIM_08525 or MAHDIM_10125 | -
rxn07681 | Acetyl-CoA + OPC6-CoA <-> CoA + 3-Oxo-OPC8-CoA | cytosol | 2.3.1.9, 2.3.1.16 | MAHDIM_08525 or MAHDIM_10125 | -
rxn07685 | Acetyl-CoA + OPC4-CoA <-> CoA + 3-Oxo-OPC6-CoA | cytosol | 2.3.1.9, 2.3.1.16 | MAHDIM_08525 or MAHDIM_10125 | -
rxn07689 | Acetyl-CoA + (+)-7-Isojasmonic acid CoA <-> CoA + 3-Oxo-OPC4-CoA | cytosol | 2.3.1.9, 2.3.1.16 | MAHDIM_08525 or MAHDIM_10125 | -
rxn07727 | Acetyl-CoA + (4Z,7Z,10Z,13Z,16Z,19Z)-Docosahexaenoyl-CoA <-> CoA + (6Z,9Z,12Z,15Z,18Z,21Z)-3-Oxotetracosahexa-6,9,12,15,18,21-enoyl-CoA | cytosol | 2.3.1.9, 2.3.1.16 | MAHDIM_08525 or MAHDIM_10125 | -
rxn07743 | Acetyl-CoA + (4Z,7Z,10Z,13Z,16Z)-Docosapentaenoyl-CoA <-> CoA + (6Z,9Z,12Z,15Z,18Z)-3-Oxotetracosapenta-6,9,12,15,18-enoyl-CoA | cytosol | 2.3.1.9, 2.3.1.16 | MAHDIM_08525 or MAHDIM_10125 | -
7-methyl-3-oxo-6-octenoyl-CoA:acetyl-CoA C-acyltransferase | CoA + 7-Methyl-3-oxo-6-octenoyl-CoA <-> Acetyl-CoA + 5-Methylhex-4-enoyl-CoA | cytosol | 2.3.1.9, 2.3.1.16 | MAHDIM_08525 or MAHDIM_10125 | -
3-methylcrotonyl-CoA:acetyl-CoA C-acyltransferase | CoA + 5-Methyl-3-oxo-4-hexenoyl-CoA <-> H+ + Acetyl-CoA + Dimethylacryloyl-CoA | cytosol | 2.3.1.9, 2.3.1.16 | MAHDIM_08525 or MAHDIM_10125 | -
acetyl-CoA C-acyltransferase, putative / 3-ketoacyl-CoA thiolase, putative | CoA + 3alpha,7alpha-Dihydroxy-5beta-24-oxocholestanoyl-CoA -> Propionyl-CoA + Chenodeoxyglycocholoyl-CoA | cytosol | 2.3.1.9, 2.3.1.16 | MAHDIM_08525 or MAHDIM_10125 | -
3-ketoacyl-CoA thiolase | CoA + 3-Oxostearoyl-CoA -> H+ + Acetyl-CoA + Palmitoyl-CoA | cytosol | 2.3.1.9, 2.3.1.16 | MAHDIM_08525 or MAHDIM_10125 | -